De Novo Triacylglycerol Biosynthesis TG(20:0/17:0/i-18:0) (SMP0033723, PW034625)

Organism: Homo sapiens
Category: Metabolite Pathway / Metabolic

Description:
A triglyceride (TG, triacylglycerol, TAG, or triacylglyceride) is an ester derived from glycerol and three fatty acids. Triglycerides are the main constituents of body fat in humans and other animals, as well as vegetable fat. They are also present in the blood to enable the bidirectional transference of adipose fat and blood glucose from the liver, and are a major component of human skin oils. (Wikipedia) De novo biosynthesis of triglycerides is also known as the phosphatidic acid pathway, and it is mainly associated with the liver and adipose tissue. All membrane-localized enzymes are coloured dark green in the image. First, dihydroxyacetone phosphate (or glycerone phosphate) from glycolysis is used by the cytosolic enzyme glycerol-3-phosphate dehydrogenase [NAD(+)] to synthesize sn-glycerol 3-phosphate. Second, the mitochondrial outer membrane enzyme glycerol-3-phosphate acyltransferase esterifies an acyl-group to the sn-1 position of sn-glycerol 3-phosphate to form 1-acyl-sn-glycerol 3-phosphate (lysophosphatidic acid or LPA). The next three steps are localized to the endoplasmic reticulum membrane. The enzyme 1-acyl-sn-glycerol-3-phosphate acyltransferase converts LPA into phosphatidic acid (1,2-diacyl-sn-glycerol 3-phosphate) by esterifying an acyl-group to the sn-2 position of the glycerol backbone. Next, magnesium-dependent phosphatidate phosphatase catalyzes the conversion of phosphatidic acid into diacylglycerol. Last, the enzyme diacylglycerol O-acyltransferase synthesizes triacylglycerol from diacylglycerol and a fatty acyl-CoA.

Steps:
1. NADH + Dihydroxyacetone phosphate + Hydrogen Ion => NAD + Glycerol 3-phosphate; catalysed by Glycerol-3-phosphate dehydrogenase [NAD(+)], cytoplasmic (GPD1)
2. Eicosanoyl-CoA + Glycerol 3-phosphate => Coenzyme A + LPA(20:0/0:0); catalysed by Glycerol-3-phosphate acyltransferase 1, mitochondrial (GPAM)
3. LPA(20:0/0:0) + Heptadecanoyl-CoA => Coenzyme A + PA(20:0/17:0); catalysed by 1-acyl-sn-glycerol-3-phosphate acyltransferase alpha (AGPAT1)
4. PA(20:0/17:0) + Water => DG(20:0/17:0/0:0) + Phosphate; catalysed by Phosphatidate phosphatase LPIN1 (LPIN1)
5. DG(20:0/17:0/0:0) + Isooctadecanoyl-CoA => Coenzyme A + TG(20:0/17:0/i-18:0); catalysed by Diacylglycerol O-acyltransferase 1 (DGAT1)

Linked pathways:
Glycolysis via Dihydroxyacetone phosphate

Proteins:
Glycerol-3-phosphate acyltransferase 1, mitochondrial (GPAM, Q9HCL2); Glycerol-3-phosphate dehydrogenase [NAD(+)], cytoplasmic (GPD1, P21695); 1-acyl-sn-glycerol-3-phosphate acyltransferase alpha (AGPAT1, Q99943); Diacylglycerol O-acyltransferase 1 (DGAT1, O75907); Phosphatidate phosphatase LPIN1 (LPIN1, Q14693)

Metabolites:
Coenzyme A; DG(20:0/17:0/0:0); Dihydroxyacetone phosphate; Eicosanoyl-CoA; Glycerol 3-phosphate; Heptadecanoyl-CoA; Hydrogen Ion; Isooctadecanoyl-CoA; LPA(20:0/0:0); NAD; NADH; PA(20:0/17:0); Phosphate; TG(20:0/17:0/i-18:0); Water

References:
PMID 18238778, PMID 21873652, PMID 16214399, PMID 8944226, PMID 24549054, PMID 7772607, PMID 14702039, PMID 17974005